One subsystem of KBase model GCF_000237065.1, a genome-scale metabolic model of Pseudomonas ogarae: 3 reactions and 10 genes.
The model file names no subsystems; reactions are grouped by the subsystem or pathway that their identifiers have in BiGG, VMH, KEGG or MetaCyc, so a group may be only a fragment of its pathway.

1. H2Ot5
   H2O [cytosol] → H2O [extracellular space]

2. GLUt2
   L-Glutamate [extracellular space] + H+ [extracellular space] ⇌ L-Glutamate [cytosol] + H+ [cytosol]
   Genes: PSF113_RS50425 or PSF113_RS30480

3. L-lysine transport out via proton antiport reversible
   L-Lysine [cytosol] + H+ [extracellular space] ⇌ L-Lysine [extracellular space] + H+ [cytosol]
   Genes: PSF113_RS58270 and PSF113_RS44610 and PSF113_RS51740 and PSF113_RS37035 and PSF113_RS39490 and PSF113_RS48125 and PSF113_RS42725 and PSF113_RS48725

Subsystem: Transport, Vacuolar